Cardiolipin Biosynthesis CL(16:1(9Z)/22:6(4Z,7Z,10Z,13Z,16Z,19Z)/16:0/22:5(7Z,10Z,13Z,16Z,19Z)) (SMP0642815)

Organism: Rattus norvegicus
Category: Metabolite Pathway / Metabolic

Summary:
Cardiolipin (CL) is an important component of the inner mitochondrial membrane where it constitutes about 20% of the total lipid composition. It is essential for the optimal function of numerous enzymes that are involved in mitochondrial energy metabolism (Wikipedia). Cardiolipin biosynthesis occurs mainly in the mitochondria, but there also exists an alternative synthesis route for CDP-diacylglycerol that takes place in the endoplasmic reticulum. This second route may supplement this pathway. All membrane-localized enzymes are coloured dark green in the image. First, dihydroxyacetone phosphate (or glycerone phosphate) from glycolysis is used by the cytosolic enzyme glycerol-3-phosphate dehydrogenase [NAD(+)] to synthesize sn-glycerol 3-phosphate. Second, the mitochondrial outer membrane enzyme glycerol-3-phosphate acyltransferase esterifies an acyl-group to the sn-1 position of sn-glycerol 3-phosphate to form 1-acyl-sn-glycerol 3-phosphate (lysophosphatidic acid or LPA). Third, the enzyme 1-acyl-sn-glycerol-3-phosphate acyltransferase converts LPA into phosphatidic acid (PA or 1,2-diacyl-sn-glycerol 3-phosphate) by esterifying an acyl-group to the sn-2 position of the glycerol backbone. PA is then transferred to the inner mitochondrial membrane to continue cardiolipin synthesis. Fourth, magnesium-dependent phosphatidate cytidylyltransferase catalyzes the conversion of PA into CDP-diacylglycerol. Fifth, CDP-diacylglycerol--glycerol-3-phosphate 3-phosphatidyltransferase synthesizes phosphatidylglycerophosphate (PGP). Sixth, phosphatidylglycerophosphatase and protein-tyrosine phosphatase dephosphorylates PGP to form phosphatidylglycerol (PG). Last, cardiolipin synthase catalyzes the synthesis of cardiolipin by transferring a phosphatidyl group from a second CDP-diacylglycerol to PG. It requires a divalent metal cation cofactor.

References:
PMID 15057822, PMID 22673903, PMID 15489334, PMID 15632090